Fructose and mannose metabolism - Campylobacter lari RM16701
KEGG pathway clr00051
Organism: Campylobacter lari RM16701 (Prokaryotes > Bacteria > Campylobacterota > Campylobacter)
Derived from the reference map by orthology, which does not show that the pathway is active here.
Class: Metabolism > Carbohydrate metabolism

GDP-D-Rha biosynthesis, GDP-Man => GDP-D-Rha (module M01018, partly present):
Step 1: GDP-mannose => GDP-4-dehydro-6-deoxy-D-mannose. Reaction R00888. No gene is listed for this step.
Step 2: GDP-4-dehydro-6-deoxy-D-mannose <=> GDP-6-deoxy-D-mannose. GDP-6-deoxy-D-mannose + NAD+ <=> GDP-4-dehydro-6-deoxy-D-mannose + NADH + H+ (R03397, EC 1.1.1.281). Catalysed by GDP-4-dehydro-6-deoxy-D-mannose reductase: UPTC16701_0315. Alternatively: GDP-6-deoxy-D-mannose + NADP+ <=> GDP-4-dehydro-6-deoxy-D-mannose + NADPH + H+ (R03399, EC 1.1.1.281). Catalysed by GDP-4-dehydro-6-deoxy-D-mannose reductase: UPTC16701_0315.

Further reactions:
D-Mannose 6-phosphate <=> D-Mannose 1-phosphate (R01818, EC 5.4.2.8). Catalysed by phosphomannomutase / phosphoglucomutase: UPTC16701_0264.
D-Fructose 1,6-bisphosphate => D-Fructose 6-phosphate. D-Fructose 1,6-bisphosphate + H2O <=> D-Fructose 6-phosphate + Orthophosphate (R00762, EC 3.1.3.11). Catalysed by fructose-1,6-bisphosphatase I: fbp (UPTC16701_0735).
D-Fructose 1,6-bisphosphate <=> D-Glyceraldehyde 3-phosphate. D-Fructose 1,6-bisphosphate <=> Glycerone phosphate + D-Glyceraldehyde 3-phosphate (R01068, EC 4.1.2.13). Catalysed by fructose-bisphosphate aldolase, class II: fbaA (UPTC16701_0879).
D-Glyceraldehyde 3-phosphate <=> Glycerone phosphate (R01015, EC 5.3.1.1). Catalysed by triosephosphate isomerase (TIM): tpiA (UPTC16701_0411).
D-Fructose 1-phosphate <=> Glycerone phosphate + D-Glyceraldehyde (R02568, EC 4.1.2.13). Catalysed by fructose-bisphosphate aldolase, class II: fbaA.
L-Fuculose 1-phosphate => (S)-Lactaldehyde + Glycerone phosphate. L-Fuculose 1-phosphate <=> Glycerone phosphate + (S)-Lactaldehyde (R02262, EC 4.1.2.17). Catalysed by L-fuculose-phosphate aldolase: UPTC16701_1155.
D-Allose 6-phosphate <=> D-Allulose 6-phosphate (R09030, EC 5.3.1.6). Catalysed by ribose 5-phosphate isomerase B: rpiB (UPTC16701_0693).
